1217694.0 (lanl/friendlyNets): Glycine, serine and threonine metabolism
Organism: Acinetobacter sp. CIP 64.2
25 reactions and 31 genes.
The model file names no subsystems; reactions are grouped by the subsystem or pathway that their identifiers have in BiGG, VMH, KEGG or MetaCyc, so a group may be only a fragment of its pathway.

1. ATP:L-aspartate 4-phosphotransferase, EC 2.7.2.4
   ATP + L-Aspartate <-> 4-Phospho-L-aspartate + ADP  (cytosol)
   Genes: ENX13232.1

2. L-Aspartate-4-semialdehyde:NADP+ oxidoreductase (phosphorylating), EC 1.2.1.11
   NADPH + H+ + 4-Phospho-L-aspartate -> NADP + Phosphate + L-Aspartate4-semialdehyde  (cytosol)
   Genes: ENX17198.1

3. L-Homoserine:NAD+ oxidoreductase, EC 1.1.1.3
   L-Homoserine + NAD <-> NADH + H+ + L-Aspartate4-semialdehyde  (cytosol)
   Genes: ENX16875.1

4. L-Homoserine:NADP+ oxidoreductase, EC 1.1.1.3
   NADP + L-Homoserine <-> NADPH + H+ + L-Aspartate4-semialdehyde  (cytosol)
   Genes: ENX16875.1

5. ATP:(R)-glycerate 3-phosphotransferase, EC 2.7.1.31
   Glycerate + ATP -> 3-Phosphoglycerate + ADP + H+  (cytosol)
   Genes: ENX13363.1

6. 3-Phospho-D-glycerate:NAD+ 2-oxidoreductase, EC 1.1.1.95
   NAD + 3-Phosphoglycerate <-> 3-Phosphonooxypyruvate + NADH + H+  (cytosol)
   Genes: ENX18257.1

7. 3-Phosphoserine:2-oxoglutarate aminotransferase, EC 2.6.1.52
   2-Oxoglutarate + phosphoserine <-> L-Glutamate + 3-Phosphonooxypyruvate  (cytosol)
   Genes: ENX13407.1

8. glycine:oxygen oxidoreductase (deaminating), EC 1.4.3.19, 1.4.3.2, 1.4.3.3
   H2O + O2 + Glycine -> NH3 + H2O2 + Glyoxalate  (cytosol)
   Genes: ENX17539.1

9. Aminoacetone:oxygen oxidoreductase(deaminating)(flavin-containing), EC 1.4.3.21, 1.4.3.4
   Aminoacetone + H2O + O2 -> 2-Oxopropanal + NH3 + H2O2  (cytosol)
   Genes: ENX18126.1 or ENX17477.1

10. D-Glycerate:NADP+ 2-oxidoreductase, EC 1.1.1.79, 1.1.1.81
   NADP + Glycerate <-> Hydroxypyruvate + NADPH + H+  (cytosol)
   Genes: ENX12551.1

11. D-Glycerate:NAD+ 2-oxidoreductase, EC 1.1.1.26, 1.1.1.29, 1.1.1.81
   NAD + Glycerate <-> NADH + H+ + Hydroxypyruvate  (cytosol)
   Genes: ENX12551.1

12. ATP:L-homoserine O-phosphotransferase, EC 2.7.1.39
   ATP + L-Homoserine -> O-Phospho-L-homoserine + ADP + H+  (cytosol)
   Genes: ENX11954.1 or ENX18151.1

13. O-phospho-L-homoserine phosphate-lyase (adding water;L-threonine-forming), EC 4.2.3.1, 4.2.99.2
   H2O + O-Phospho-L-homoserine -> Phosphate + L-Threonine  (cytosol)
   Genes: ENX16876.1

14. L-threonine ammonia-lyase (2-oxobutanoate-forming), EC 4.3.1.19
   L-Threonine -> 2-Oxobutyrate + NH3  (cytosol)
   Genes: ENX15597.1

15. O-phospho-L-serine phosphohydrolase, EC 3.1.3.3
   phosphoserine + H2O -> Phosphate + L-Serine  (cytosol)
   Genes: ENX12653.1 or ENX11954.1 or ENX17215.1 or ENX18460.1

16. L-serine ammonia-lyase, EC 4.2.1.13, 4.3.1.17, 4.3.1.19
   L-Serine -> NH3 + Pyruvate  (cytosol)
   Genes: ENX15597.1

17. 5,10-Methylenetetrahydrofolate:glycine hydroxymethyltransferase, EC 2.1.2.1
   H2O + Glycine + 5-10-Methylenetetrahydrofolate <-> Tetrahydrofolate + L-Serine  (cytosol)
   Genes: ENX15771.1

18. L-serine hydro-lyase [adding 1-C-(indol-3-yl)glycerol 3-phosphate; L-tryptophan and glyceraldehyde-3-phosphate-forming], EC 4.2.1.20
   L-Serine + Indoleglycerol phosphate -> H2O + L-Tryptophan + Glyceraldehyde3-phosphate  (cytosol)
   Genes: ENX12075.1 and ENX12067.1

19. L-serine hydro-lyase (adding homocysteine; L-cystathionine-forming), EC 4.2.1.22
   L-Serine + Homocysteine -> H2O + (2R)-2-azaniumyl-4-{[(2R)-2-azaniumyl-2-carboxylatoethyl]sulfanyl}butanoate  (cytosol)

20. S-aminomethyldihydrolipoylprotein:(6S)-tetrahydrofolate aminomethyltransferase (ammonia-forming), EC 2.1.2.10
   Tetrahydrofolate + S-Aminomethyldihydrolipoylprotein -> Dihydrolipolprotein + NH3 + 5-10-Methylenetetrahydrofolate  (cytosol)
   Genes: ENX16178.1

21. glycine:lipoylprotein oxidoreductase (decarboxylating and acceptor-aminomethylating), EC 1.4.4.2
   Lipoylprotein + Glycine + H+ -> S-Aminomethyldihydrolipoylprotein + CO2  (cytosol)
   Genes: ENX12415.1 or ENX11846.1 or ENX12176.1 or ENX12177.1

22. D-serine ammonia-lyase, EC 4.3.1.18
   D-Serine -> NH3 + Pyruvate  (cytosol)
   Genes: ENX15306.1

23. choline dehydrogenase, EC 1.1.1.1
   NAD + Choline <-> NADH + H+ + Betaine aldehyde  (cytosol)
   Genes: ENX17746.1 or ENX18431.1 or ENX15253.1 or ENX11876.1

24. p-cumic alcohol:NAD+ oxidoreductase, EC 1.2.1.8
   Betaine aldehyde + H2O + NAD -> BET + NADH + 2 H+  (cytosol)
   Genes: ENX17745.1

25. p-Cumic alcohol:NADP+ oxidoreductase, EC 1.2.1.8
   H2O + NADP + Betaine aldehyde -> NADPH + 2 H+ + BET  (cytosol)
   Genes: ENX17745.1

Genes: ENX17745.1, ENX15597.1, ENX13232.1, ENX13363.1, ENX15771.1, ENX17539.1, ENX18126.1, ENX17477.1, ENX16875.1, ENX17198.1, ENX12551.1, ENX11954.1, ENX18151.1, ENX12653.1, ENX17215.1, ENX18460.1, ENX16876.1, ENX12415.1, ENX11846.1, ENX12176.1, ENX12177.1, ENX18257.1, ENX16178.1, ENX15306.1, ENX17746.1, ENX18431.1, ENX15253.1, ENX11876.1, ENX12075.1, ENX12067.1, ENX13407.1